One subsystem of Model Exported from COBRA Toolbox (emilpaulitz/PCM), a genome-scale metabolic model of an organism or community that the file does not name: 4 reactions and 4 genes.

1. ATP sulfurylase, EC 2.7.7.4
   Adenosine 5-triphosphate + H+, proton + Sulfate => Diphosphate, Pyrophosphate + Adenosine 5-phosphosulfate  (chloroplast)
   Genes: ATAre_2_3G32020
   KEGG R00529

2. ATP:adenylylsulfate 3'-phosphotransferase
   Adenosine 5-triphosphate + 3 H+, proton + Adenosine 5-phosphosulfate => Adenosine 5-diphosphate + 3'-Phosphoadenylyl sulfate  (chloroplast)
   Genes: ATAre_2_2G15590
   Note: Imported from aragem model, gpr from Uniprot

3. ATP sulfurylase, EC 2.7.7.4
   Adenosine 5-triphosphate + H+, proton + Sulfate => Diphosphate, Pyrophosphate + Adenosine 5-phosphosulfate  (chloroplast)
   Genes: ATAre_2_4G21900
   KEGG R00529

4. ATP sulfurylase, EC 2.7.7.4
   Adenosine 5-triphosphate + H+, proton + Sulfate => Diphosphate, Pyrophosphate + Adenosine 5-phosphosulfate  (chloroplast)
   Genes: ATAre_2_5G42580
   KEGG R00529

Genes: ATAre_2_3G32020, ATAre_2_4G21900, ATAre_2_5G42580, ATAre_2_2G15590

Subsystem: MetaCyc:sulfate activation for sulfonation